One subsystem of MGYG000314960.gff (ParkinsonLab/ChickenGIT_modeling), a genome-scale metabolic model of an organism or community that the file does not name: 3 reactions and 1 gene.

1. 3-oxoadipate:NAD+ oxidoreductase, EC 1.3.1.32
   H+ + NADH + Maleylacetate → NAD + 3-Oxoadipate  (cytosol)
   Genes: MGYG000314960_4_14724_16154

2. 3-oxoadipate:NADP+ oxidoreductase, EC 1.3.1.32
   H+ + NADPH + Maleylacetate → NADP + 3-Oxoadipate  (cytosol)
   Genes: MGYG000314960_4_14724_16154

3. maleylacetate reductase, EC 1.3.1.32
   H+ + NADH + 5-Methylmaleylacetate → NAD + 2-Methyl-3-oxoadipate  (cytosol)
   Genes: MGYG000314960_4_14724_16154

Subsystem: 4-sulfocatechol degradation